blankName (SysBioChalmers/Yarrowia_Multifactor): Amino sugar and nucleotide sugar metabolism
Organism: Yarrowia lipolytica CLIB122
22 reactions and 16 genes.

1. ATP:D-glucosamine 6-phosphotransferase (R01961)
   ATP + D-glucosamine + 0.0137102 prot_Q6CDL9 -> H+_p+1 + ADP + alpha-D-glucosamine 6-phosphate  (cytoplasm)
   Genes: YALI0B22924g

2. UDP-N-acetylglucosamine diphosphorylase (1069)
   H+_p+1 + UTP + N-acetyl-alpha-D-glucosamine 1-phosphate + 0.761001 prot_Q6C776 -> diphosphate + UDP-N-acetyl-alpha-D-glucosamine  (cytoplasm)
   Genes: YALI0E03146g

3. UDP-N-acetylglucosamine diphosphorylase (reversible) (1069_REV)
   diphosphate + UDP-N-acetyl-alpha-D-glucosamine + 0.955868 prot_Q6C776 -> H+_p+1 + UTP + N-acetyl-alpha-D-glucosamine 1-phosphate  (cytoplasm)
   Genes: YALI0E03146g

4. N-acetylglucosamine-6-phosphate synthase (reversible) (760_REV)
   H+_p+1 + CoA + N-acetyl-D-glucosamine 6-phosphate + 14.1654 prot_Q6C8F2 -> alpha-D-glucosamine 6-phosphate + acetyl-CoA  (cytoplasm)
   Genes: YALI0D20152g

5. glucosamine-6-phosphate deaminase (465)
   H2O + alpha-D-glucosamine 6-phosphate + 0.826397 prot_standard -> D-fructose 6-phosphate + ammonium  (cytoplasm)

6. glutamine-fructose-6-phosphate transaminase (477)
   L-glutamine + D-fructose 6-phosphate + 0.60144 prot_Q6CDT1 -> L-glutamate + alpha-D-glucosamine 6-phosphate  (cytoplasm)
   Genes: YALI0B21428g

7. N-acetylglucosamine-6-phosphate synthase (760)
   alpha-D-glucosamine 6-phosphate + acetyl-CoA + 0.138933 prot_Q6C8F2 -> H+_p+1 + CoA + N-acetyl-D-glucosamine 6-phosphate  (cytoplasm)
   Genes: YALI0D20152g

8. phosphoacetylglucosamine mutase (882)
   N-acetyl-D-glucosamine 6-phosphate + 1.15451 prot_Q6C454 -> N-acetyl-alpha-D-glucosamine 1-phosphate  (cytoplasm)
   Genes: YALI0E29579g

9. phosphoacetylglucosamine mutase (reversible) (882_REV)
   N-acetyl-alpha-D-glucosamine 1-phosphate + 4.00237 prot_Q6C454 -> N-acetyl-D-glucosamine 6-phosphate  (cytoplasm)
   Genes: YALI0E29579g

10. N-Acetyl-D-glucosamine-6-phosphate amidohydrolase (R02059_EXP_1)
   H2O + N-acetyl-D-glucosamine 6-phosphate + 5.45725 prot_F2Z672 -> acetate + alpha-D-glucosamine 6-phosphate  (cytoplasm)
   Genes: YALI0B22308g

11. phosphoglucosamine mutase (reversible) (890_REV)
   alpha-D-glucosamine 6-phosphate + 3.53421 prot_Q6C454 -> alpha-D-glucosamine 1-phosphate  (cytoplasm)
   Genes: YALI0E29579g

12. phosphoglucosamine mutase (890)
   alpha-D-glucosamine 1-phosphate + 3.67551 prot_Q6C454 -> alpha-D-glucosamine 6-phosphate  (cytoplasm)
   Genes: YALI0E29579g

13. N-Acetyl-D-glucosamine-6-phosphate amidohydrolase (R02059_EXP_2)
   H2O + N-acetyl-D-glucosamine 6-phosphate + 5.88202 prot_Q6C5S9 -> acetate + alpha-D-glucosamine 6-phosphate  (cytoplasm)
   Genes: YALI0E15488g

14. N-Acetyl-D-glucosamine-6-phosphate amidohydrolase (R02059_EXP_3)
   H2O + N-acetyl-D-glucosamine 6-phosphate + 3.35212 prot_Q6C584 -> acetate + alpha-D-glucosamine 6-phosphate  (cytoplasm)
   Genes: YALI0E20207g

15. chitin synthase (272_EXP_1)
   UDP-N-acetyl-alpha-D-glucosamine + 5.20386 prot_Q6CEE3 -> H+_p+1 + UDP + chitin_H2O(C8H13NO5)n  (cytoplasm)
   Genes: YALI0B16324g

16. chitin deacetylase (271)
   H2O [cytoplasm] + chitin_H2O(C8H13NO5)n [cytoplasm] + 0.0918731 prot_Q6BZU4 [cytoplasm] -> H+_p+1 [cytoplasm] + acetate [cytoplasm] + chitosan_H2O(C6H12NO4)n [cell envelope]
   Genes: YALI0F30833g

17. chitin synthase (272_EXP_2)
   UDP-N-acetyl-alpha-D-glucosamine + 13.8319 prot_Q6C7R6 -> H+_p+1 + UDP + chitin_H2O(C8H13NO5)n  (cytoplasm)
   Genes: YALI0D25938g

18. chitin synthase (272_EXP_3)
   UDP-N-acetyl-alpha-D-glucosamine + 1.48777 prot_Q6CAF6 -> H+_p+1 + UDP + chitin_H2O(C8H13NO5)n  (cytoplasm)
   Genes: YALI0D03179g

19. chitin synthase (272_EXP_4)
   UDP-N-acetyl-alpha-D-glucosamine + 1.52449 prot_Q6CAU0 -> H+_p+1 + UDP + chitin_H2O(C8H13NO5)n  (cytoplasm)
   Genes: YALI0C24354g

20. chitin synthase (272_EXP_5)
   UDP-N-acetyl-alpha-D-glucosamine + 36.3523 prot_Q6C6D3 -> H+_p+1 + UDP + chitin_H2O(C8H13NO5)n  (cytoplasm)
   Genes: YALI0E10417g

21. chitin synthase (272_EXP_6)
   UDP-N-acetyl-alpha-D-glucosamine + 25.9631 prot_Q6C504 -> H+_p+1 + UDP + chitin_H2O(C8H13NO5)n  (cytoplasm)
   Genes: YALI0E22198g

22. chitin synthase (272_EXP_7)
   UDP-N-acetyl-alpha-D-glucosamine + 18.792 prot_Q6C012 -> H+_p+1 + UDP + chitin_H2O(C8H13NO5)n  (cytoplasm)
   Genes: YALI0F28655g